A KEGG organism pathway
Organism: Mycobacterium sp. VKM Ac-1817D (Prokaryotes > Bacteria > Actinomycetota > Mycobacterium) (part 4 of 9)
Projected from a reference pathway through KEGG orthologs, so not all of it need apply to this organism.

[Reaction sequence 46]
4) [Glycine cleavage system H]-N6-octanoyl-L-lysine <=> Dihydrolipoylprotein. [Glycine cleavage system H]-N6-octanoyl-L-lysine + [Fe-S] cluster scaffold protein carrying a [4Fe-4S]2+ cluster + 2 S-Adenosyl-L-methionine + 2 Reduced [2Fe-2S] ferredoxin + 8 H+ <=> Dihydrolipoylprotein + [Fe-S] cluster scaffold protein + 2 Hydrogen sulfide + 4 Fe2+ + 2 L-Methionine + 2 5'-Deoxyadenosine + 2 Oxidized [2Fe-2S] ferredoxin (R12424, EC 2.8.1.8). Catalysed by lipoyl synthase: G155_18350.

[Reaction sequence 47]
1) L-Ornithine <=> L-Glutamate 5-semialdehyde. L-Ornithine + 2-Oxoglutarate <=> L-Glutamate 5-semialdehyde + L-Glutamate (R00667, EC 2.6.1.13). Catalysed by ornithine--oxo-acid transaminase: rocD (G155_07090).
2) L-Glutamate 5-semialdehyde <=> (S)-1-Pyrroline-5-carboxylate. L-Glutamate 5-semialdehyde <=> (S)-1-Pyrroline-5-carboxylate + H2O (R03314). Non-enzymatic.
3) (S)-1-Pyrroline-5-carboxylate <=> L-Proline. L-Proline + NAD+ <=> (S)-1-Pyrroline-5-carboxylate + NADH + H+ (R01248, EC 1.5.1.2). Catalysed by pyrroline-5-carboxylate reductase: G155_25695. Alternatively: L-Proline + NADP+ <=> (S)-1-Pyrroline-5-carboxylate + NADPH + H+ (R01251, EC 1.5.1.2). Catalysed by pyrroline-5-carboxylate reductase: G155_25695.
4) L-Proline <=> (S)-1-Pyrroline-5-carboxylate. L-Proline + Quinone <=> (S)-1-Pyrroline-5-carboxylate + Hydroquinone (R01253, EC 1.5.5.2). Catalysed by proline dehydrogenase: G155_22175.

[Reaction sequence 48]
1) 3-Phospho-D-glycerate <=> 3-Phosphonooxypyruvate. 3-Phospho-D-glycerate + NAD+ <=> 3-Phosphonooxypyruvate + NADH + H+ (R01513, EC 1.1.1.95). Catalysed by D-3-phosphoglycerate dehydrogenase / 2-oxoglutarate reductase: G155_11430.
2) 3-Phosphonooxypyruvate <=> O-Phospho-L-serine. O-Phospho-L-serine + 2-Oxoglutarate <=> 3-Phosphonooxypyruvate + L-Glutamate (R04173, EC 2.6.1.52). Catalysed by phosphoserine aminotransferase: G155_05910.
3) O-Phospho-L-serine <=> L-Serine. O-Phospho-L-serine + H2O <=> L-Serine + Orthophosphate (R00582, EC 3.1.3.3). Catalysed by phosphoserine phosphatase: G155_11150.

[Reaction sequence 49]
1) L-Glutamate <=> L-Glutamyl 5-phosphate. ATP + L-Glutamate <=> ADP + L-Glutamyl 5-phosphate (R00239, EC 2.7.2.11). Catalysed by glutamate 5-kinase: G155_19585.
2) L-Glutamyl 5-phosphate <=> L-Glutamate 5-semialdehyde. L-Glutamate 5-semialdehyde + Orthophosphate + NADP+ <=> L-Glutamyl 5-phosphate + NADPH + H+ (R03313, EC 1.2.1.41). Catalysed by glutamate-5-semialdehyde dehydrogenase: proA (G155_19540).
3) L-Glutamate 5-semialdehyde <=> (S)-1-Pyrroline-5-carboxylate. L-Glutamate 5-semialdehyde <=> (S)-1-Pyrroline-5-carboxylate + H2O (R03314). Non-enzymatic.
4) (S)-1-Pyrroline-5-carboxylate <=> L-Proline. Reaction R01251 (G155_25695), as in step 3 of reaction sequence 47.

[Reaction sequence 50]
1) Propanoyl-CoA <=> (S)-Methylmalonyl-CoA. ATP + Propanoyl-CoA + HCO3- <=> ADP + Orthophosphate + (S)-Methylmalonyl-CoA (R01859, EC 6.4.1.3). Catalysed by acetyl-CoA/propionyl-CoA/long-chain acyl-CoA carboxylase, biotin carboxylase, biotin carboxyl carrier protein: G155_09180; acetyl-CoA/propionyl-CoA carboxylase carboxyl transferase subunit: G155_18585; propionyl-CoA/long-chain acyl-CoA carboxylase carboxyl transferase subunit: G155_09225; acyl-CoA carboxylase epsilon subunit: G155_09220.
2) (S)-Methylmalonyl-CoA <=> (R)-Methylmalonyl-CoA. (R)-Methylmalonyl-CoA <=> (S)-Methylmalonyl-CoA (R02765, EC 5.1.99.1). Catalysed by methylmalonyl-CoA/ethylmalonyl-CoA epimerase: G155_21220.
3) (R)-Methylmalonyl-CoA <=> Succinyl-CoA (R00833, EC 5.4.99.2). Catalysed by methylmalonyl-CoA mutase: G155_14340, G155_14345; methylmalonyl-CoA mutase, N-terminal domain: G155_20955; methylmalonyl-CoA mutase, C-terminal domain: G155_20950.

[Reaction sequence 51]
1) Nitrate <=> Nitrite. Nitrite + Acceptor + H2O <=> Nitrate + Reduced acceptor (R00798, EC 1.7.99.-). Catalysed by nitrate reductase / nitrite oxidoreductase, alpha subunit: G155_22340, G155_26245; nitrate reductase / nitrite oxidoreductase, beta subunit: narY (G155_22335), narY (G155_26250); nitrate reductase gamma subunit: G155_22325, G155_26260. Alternatively: Nitrate + Hydroquinone <=> Nitrite + Quinone + H2O (R09497, EC 1.7.5.1). Catalysed by nitrate reductase / nitrite oxidoreductase, alpha subunit: G155_22340, G155_26245; nitrate reductase / nitrite oxidoreductase, beta subunit: narY; nitrate reductase gamma subunit: G155_22325, G155_26260.
2) Nitrite <=> Ammonia. Ammonia + 3 NAD+ + 2 H2O <=> Nitrite + 3 NADH + 3 H+ (R00787, EC 1.7.1.15). Catalysed by nitrite reductase (NADH) large subunit: G155_01675; nitrite reductase (NADH) small subunit: G155_01680.

[Reaction sequence 52]
1) Pyruvate + Thiamin diphosphate => 2-(alpha-Hydroxyethyl)thiamine diphosphate. Pyruvate + Thiamin diphosphate <=> 2-(alpha-Hydroxyethyl)thiamine diphosphate + CO2 (R00014, EC 1.2.4.1, 2.2.1.6). Catalysed by pyruvate dehydrogenase E1 component: G155_18555; acetolactate synthase I/II/III large subunit: G155_07440, G155_11400, G155_18705, G155_18935; acetolactate synthase I/III small subunit: G155_11405.
2) 2-(alpha-Hydroxyethyl)thiamine diphosphate + Enzyme N6-(lipoyl)lysine <=> [Dihydrolipoyllysine-residue acetyltransferase] S-acetyldihydrolipoyllysine + Thiamin diphosphate (R03270, EC 1.2.4.1). Catalysed by pyruvate dehydrogenase E1 component: G155_18555.
3) [Dihydrolipoyllysine-residue acetyltransferase] S-acetyldihydrolipoyllysine => Acetyl-CoA + Enzyme N6-(dihydrolipoyl)lysine. Acetyl-CoA + Enzyme N6-(dihydrolipoyl)lysine <=> CoA + [Dihydrolipoyllysine-residue acetyltransferase] S-acetyldihydrolipoyllysine (R02569, EC 2.3.1.12). Catalysed by pyruvate dehydrogenase E2 component (dihydrolipoyllysine-residue acetyltransferase): G155_18330.
  Alternative to steps 1-3: Pyruvate <=> Acetyl-CoA. Pyruvate + CoA + NAD+ <=> Acetyl-CoA + CO2 + NADH + H+ (R00209, EC 1.2.1.104). Catalysed by pyruvate dehydrogenase E1 component: G155_18555; dihydrolipoyl dehydrogenase: G155_25880; pyruvate dehydrogenase E2 component (dihydrolipoyllysine-residue acetyltransferase): G155_18330. Alternatively: 2 Reduced ferredoxin + Acetyl-CoA + CO2 + 2 H+ <=> 2 Oxidized ferredoxin + Pyruvate + CoA (R01196, EC 1.2.7.11). Catalysed by 2-oxoglutarate/2-oxoacid ferredoxin oxidoreductase subunit alpha: G155_19675; 2-oxoglutarate/2-oxoacid ferredoxin oxidoreductase subunit beta: G155_19670.
4) Enzyme N6-(dihydrolipoyl)lysine <=> Enzyme N6-(lipoyl)lysine. Reaction R07618 (G155_25880), as in step 6 of reaction sequence 3.

[Reaction sequence 53]
1) Phosphatidate <=> CDP-diacylglycerol. CTP + Phosphatidate <=> Diphosphate + CDP-diacylglycerol (R01799, EC 2.7.7.41). Catalysed by phosphatidate cytidylyltransferase: G155_11975.
2) CDP-diacylglycerol <=> Phosphatidylserine. CDP-diacylglycerol + L-Serine <=> CMP + Phosphatidylserine (R01800, EC 2.7.8.8). Catalysed by CDP-diacylglycerol---serine O-phosphatidyltransferase: G155_26130.
3) Phosphatidylserine <=> Phosphatidylethanolamine. Phosphatidylserine <=> Phosphatidylethanolamine + CO2 (R02055, EC 4.1.1.65). Catalysed by phosphatidylserine decarboxylase: G155_26125.

[Reaction sequence 54]
1) D-Fructose 6-phosphate <=> D-Mannose 6-phosphate. D-Mannose 6-phosphate <=> D-Fructose 6-phosphate (R00772, EC 5.3.1.8). Catalysed by mannose-6-phosphate isomerase: G155_09365.
2) D-Mannose 6-phosphate <=> D-Mannose 1-phosphate (R01818, EC 5.4.2.8). Catalysed by phosphomannomutase: G155_08855, manB (G155_09355).
3) D-Mannose 1-phosphate <=> GDP-mannose. GTP + D-Mannose 1-phosphate <=> Diphosphate + GDP-mannose (R00885, EC 2.7.7.13). Catalysed by mannose-1-phosphate guanylyltransferase: G155_09315.

[Reaction sequence 55]
1) Acetyl-CoA <=> Acetyl phosphate. Acetyl-CoA + Orthophosphate <=> CoA + Acetyl phosphate (R00230, EC 2.3.1.8). Catalysed by phosphate acetyltransferase: G155_03950.
2) Acetyl phosphate <=> Acetate. ATP + Acetate <=> ADP + Acetyl phosphate (R00315, EC 2.7.2.1). Catalysed by acetate kinase: G155_03955.

[Reaction sequence 56]
1) 2-Heptyl-4(1H)-quinolone <=> 2-Heptyl-3-hydroxy-quinolone. 2-Heptyl-4(1H)-quinolone + NADH + H+ + Oxygen <=> 2-Heptyl-3-hydroxy-quinolone + NAD+ + H2O (R10467, EC 1.14.13.182). Catalysed by 2-heptyl-3-hydroxy-4(1H)-quinolone synthase: G155_08300.
2) 2-Heptyl-3-hydroxy-quinolone <=> N-Octanoylanthranilate. 2-Heptyl-3-hydroxy-quinolone + Oxygen <=> N-Octanoylanthranilate + CO (R13727, EC 1.13.11.-). Catalysed by 2-heptyl-3-hydroxy-4(1H)-quinolone dioxygenase: G155_08295.
3) N-Octanoylanthranilate <=> Anthranilate. N-Octanoylanthranilate + H2O <=> Anthranilate + Octanoic acid (R13728, EC 3.5.1.-). Catalysed by N-octanoylanthranilate hydrolase: G155_08305.

[Reaction sequence 57]
1) UDP-glucose <=> UDP-alpha-D-galactose (R00291, EC 5.1.3.2). Catalysed by UDP-glucose 4-epimerase: G155_13715, G155_25685, G155_27060.
2) UDP-alpha-D-galactose <=> UDP-alpha-D-galactofuranose (R00505, EC 5.4.99.9). Catalysed by UDP-galactopyranose mutase: G155_28670.

[Reaction sequence 58 (genes listed for only part of it)]
1) Acetyl-CoA <=> Malonyl-CoA. Reaction R00742 (G155_09605, G155_09180, G155_18585), as in step 1 of reaction sequence 35.
2) Malonyl-CoA + Acyl-carrier protein <=> Malonyl-[acyl-carrier protein]. Reaction R01626 (G155_06935, G155_18565, G155_20325), as in step 2 of reaction sequence 35.
3) Long-chain acyl-CoA + Malonyl-[acyl-carrier protein] => Long-chain 3-oxoacyl-[acyl-carrier protein]. Reaction R13257. No gene is listed for this step.
4) From the product of step 2: Long-chain acyl-[acyl-carrier protein] + Malonyl-[acyl-carrier protein] => Long-chain 3-oxoacyl-[acyl-carrier protein]. Long-chain acyl-[acyl-carrier protein] + Malonyl-[acyl-carrier protein] <=> Long-chain 3-oxoacyl-[acyl-carrier protein] + CO2 + Acyl-carrier protein (R13258, EC 2.3.1.293). Catalysed by meromycolic acid 3-oxoacyl-[acyl-carrier protein] synthase I: G155_18575.
5) Long-chain 3-oxoacyl-[acyl-carrier protein] => Long-chain (3R)-3-hydroxyacyl-[acyl-carrier protein]. Long-chain (3R)-3-hydroxyacyl-[acyl-carrier protein] + NADP+ <=> Long-chain 3-oxoacyl-[acyl-carrier protein] + NADPH + H+ (R13259, EC 1.1.1.-). Catalysed by meromycolic acid 3-oxoacyl-[acyl-carrier protein] reductase: G155_14290.
6) Long-chain (3R)-3-hydroxyacyl-[acyl-carrier protein] => Long-chain trans-2-enoyl-[acyl-carrier protein]. Long-chain (3R)-3-hydroxyacyl-[acyl-carrier protein] <=> Long-chain trans-2-enoyl-[acyl-carrier protein] + H2O (R13260, EC 4.2.1.-). Catalysed by meromycolic acid (3R)-3-hydroxyacyl-[acyl-carrier protein] dehydratase HadA: G155_06825; meromycolic acid (3R)-3-hydroxyacyl-[acyl-carrier protein] dehydratase HadB: G155_06830.
7) Long-chain trans-2-enoyl-[acyl-carrier protein] => Long-chain acyl-[acyl-carrier protein]. Long-chain acyl-[acyl-carrier protein] + NAD+ <=> Long-chain trans-2-enoyl-[acyl-carrier protein] + NADH + H+ (R13261, EC 1.3.1.118). Catalysed by meromycolic acid enoyl-[acyl-carrier protein] reductase: G155_14295.
8) From the product of step 2: Very-long-chain acyl-[acyl-carrier protein] + Malonyl-[acyl-carrier protein] => Very-long-chain 3-oxoacyl-[acyl-carrier protein]. Very-long-chain acyl-[acyl-carrier protein] + Malonyl-[acyl-carrier protein] <=> Very-long-chain 3-oxoacyl-[acyl-carrier protein] + CO2 + Acyl-carrier protein (R13262, EC 2.3.1.293). Catalysed by meromycolic acid 3-oxoacyl-[acyl-carrier protein] synthase I: G155_18575.
9) Very-long-chain 3-oxoacyl-[acyl-carrier protein] => Very-long-chain (3R)-3-hydroxyacyl-[acyl-carrier protein]. Very-long-chain (3R)-3-hydroxyacyl-[acyl-carrier protein] + NADP+ <=> Very-long-chain 3-oxoacyl-[acyl-carrier protein] + NADPH + H+ (R13263, EC 1.1.1.-). Catalysed by meromycolic acid 3-oxoacyl-[acyl-carrier protein] reductase: G155_14290.
10) Very-long-chain (3R)-3-hydroxyacyl-[acyl-carrier protein] => Very-long-chain trans-2-enoyl-[acyl-carrier protein]. Very-long-chain (3R)-3-hydroxyacyl-[acyl-carrier protein] <=> Very-long-chain trans-2-enoyl-[acyl-carrier protein] + H2O (R13264, EC 4.2.1.-). Catalysed by meromycolic acid (3R)-3-hydroxyacyl-[acyl-carrier protein] dehydratase HadA: G155_06825; meromycolic acid (3R)-3-hydroxyacyl-[acyl-carrier protein] dehydratase HadB: G155_06830.
11) Very-long-chain trans-2-enoyl-[acyl-carrier protein] => Very-long-chain acyl-[acyl-carrier protein]. Very-long-chain acyl-[acyl-carrier protein] + NAD+ <=> Very-long-chain trans-2-enoyl-[acyl-carrier protein] + NADH + H+ (R13265, EC 1.3.1.118). Catalysed by meromycolic acid enoyl-[acyl-carrier protein] reductase: G155_14295.
12) From the product of step 2: Ultra-long-chain mono-unsaturated acyl-[acyl-carrier protein] + Malonyl-[acyl-carrier protein] <=> Ultra-long-chain mono-unsaturated 3-oxo-fatty acyl-[acyl-carrier protein]. Ultra-long-chain mono-unsaturated acyl-[acyl-carrier protein] + Malonyl-[acyl-carrier protein] <=> Ultra-long-chain mono-unsaturated 3-oxo-fatty acyl-[acyl-carrier protein] + CO2 + Acyl-carrier protein (R13266, EC 2.3.1.293). Catalysed by meromycolic acid 3-oxoacyl-[acyl-carrier protein] synthase I: G155_18575.
13) Ultra-long-chain mono-unsaturated 3-oxo-fatty acyl-[acyl-carrier protein] <=> Ultra-long-chain mono-unsaturated (3R)-3-hydroxyacyl-[acyl-carrier protein]. Ultra-long-chain mono-unsaturated (3R)-3-hydroxyacyl-[acyl-carrier protein] + NADP+ <=> Ultra-long-chain mono-unsaturated 3-oxo-fatty acyl-[acyl-carrier protein] + NADPH + H+ (R13267, EC 1.1.1.-). Catalysed by meromycolic acid 3-oxoacyl-[acyl-carrier protein] reductase: G155_14290.
14) Ultra-long-chain mono-unsaturated (3R)-3-hydroxyacyl-[acyl-carrier protein] <=> Ultra-long-chain mono-unsaturated trans-2-enoyl-[acyl-carrier protein]. Ultra-long-chain mono-unsaturated (3R)-3-hydroxyacyl-[acyl-carrier protein] <=> Ultra-long-chain mono-unsaturated trans-2-enoyl-[acyl-carrier protein] + H2O (R13268, EC 4.2.1.-). Catalysed by meromycolic acid (3R)-3-hydroxyacyl-[acyl-carrier protein] dehydratase HadA: G155_06825; meromycolic acid (3R)-3-hydroxyacyl-[acyl-carrier protein] dehydratase HadB: G155_06830.
15) Ultra-long-chain mono-unsaturated trans-2-enoyl-[acyl-carrier protein] <=> Ultra-long-chain mono-unsaturated acyl-[acyl-carrier protein]. Ultra-long-chain mono-unsaturated acyl-[acyl-carrier protein] + NAD+ <=> Ultra-long-chain mono-unsaturated trans-2-enoyl-[acyl-carrier protein] + NADH + H+ (R13269, EC 1.3.1.118). Catalysed by meromycolic acid enoyl-[acyl-carrier protein] reductase: G155_14295.
16) From the product of step 2: Ultra-long-chain di-unsaturated acyl-[acyl-carrier protein] + Malonyl-[acyl-carrier protein] <=> Ultra-long-chain di-unsaturated 3-oxo-fatty acyl-[acyl-carrier protein]. Ultra-long-chain di-unsaturated acyl-[acyl-carrier protein] + Malonyl-[acyl-carrier protein] <=> Ultra-long-chain di-unsaturated 3-oxo-fatty acyl-[acyl-carrier protein] + CO2 + Acyl-carrier protein (R13270, EC 2.3.1.294). Catalysed by meromycolic acid 3-oxoacyl-[acyl-carrier protein] synthase II: G155_18580, G155_24920.
17) Ultra-long-chain di-unsaturated 3-oxo-fatty acyl-[acyl-carrier protein] <=> Ultra-long-chain di-unsaturated (3R)-3-hydroxyacyl-[acyl-carrier protein]. Ultra-long-chain di-unsaturated (3R)-3-hydroxyacyl-[acyl-carrier protein] + NADP+ <=> Ultra-long-chain di-unsaturated 3-oxo-fatty acyl-[acyl-carrier protein] + NADPH + H+ (R13271, EC 1.1.1.-). Catalysed by meromycolic acid 3-oxoacyl-[acyl-carrier protein] reductase: G155_14290.
18) Ultra-long-chain di-unsaturated (3R)-3-hydroxyacyl-[acyl-carrier protein] <=> Ultra-long-chain di-unsaturated trans-2-enoyl-[acyl-carrier protein]. Ultra-long-chain di-unsaturated (3R)-3-hydroxyacyl-[acyl-carrier protein] <=> Ultra-long-chain di-unsaturated trans-2-enoyl-[acyl-carrier protein] + H2O (R13272, EC 4.2.1.-). Catalysed by meromycolic acid (3R)-3-hydroxyacyl-[acyl-carrier protein] dehydratase HadB: G155_06830; meromycolic acid (3R)-3-hydroxyacyl-[acyl-carrier protein] dehydratase HadC: G155_06835; meromycolic acid (3R)-3-hydroxyacyl-[acyl-carrier protein] dehydratase HadD: G155_25675.
19) Ultra-long-chain di-unsaturated trans-2-enoyl-[acyl-carrier protein] <=> Ultra-long-chain di-unsaturated acyl-[acyl-carrier protein]. Ultra-long-chain di-unsaturated acyl-[acyl-carrier protein] + NAD+ <=> Ultra-long-chain di-unsaturated trans-2-enoyl-[acyl-carrier protein] + NADH + H+ (R13273, EC 1.3.1.118). Catalysed by meromycolic acid enoyl-[acyl-carrier protein] reductase: G155_14295.

[Reaction sequence 59 (genes listed for only part of it)]
1) Acetyl-CoA <=> Pyruvate. Reaction R01196 (G155_19675, G155_19670), as in the alternative to steps 1-3 of reaction sequence 52.
2) Pyruvate <=> Phosphoenolpyruvate. Reaction R00199 or R00206. No gene is listed for this step.
3) Phosphoenolpyruvate <=> Oxaloacetate. Orthophosphate + Oxaloacetate <=> H2O + Phosphoenolpyruvate + CO2 (R00345, EC 4.1.1.31). Catalysed by phosphoenolpyruvate carboxylase: G155_14095.
  Alternative to steps 2-3: Pyruvate <=> Oxaloacetate. ATP + Pyruvate + HCO3- <=> ADP + Orthophosphate + Oxaloacetate (R00344, EC 6.4.1.1). Catalysed by pyruvate carboxylase: G155_11595, G155_20005.
4) Oxaloacetate <=> (S)-Malate. Reaction R00342 (G155_09170), as in step 10 of reaction sequence 3.
5) (S)-Malate <=> Fumarate. Reaction R01082 (aspA), as in step 9 of reaction sequence 3.
6) Fumarate <=> Succinate. Reaction R02164 (sdhA, G155_08785, G155_01635, G155_08780, G155_08795, G155_08790), as in step 8 of reaction sequence 3.
7) Succinate <=> Succinyl-CoA. Reaction R00405 (G155_24505, G155_24510), as in step 7 of reaction sequence 3.
8) Succinyl-CoA <=> 2-Oxoglutarate. Reaction R01197 (G155_19675, G155_19670), as in the alternative to steps 4-5 of reaction sequence 3.
9) 2-Oxoglutarate <=> Isocitrate. Reaction R00267 (G155_08620), as in step 3 of reaction sequence 3.
10) Isocitrate <=> cis-Aconitate. Reaction R01900 (acnA, G155_25310), as in step 2 of reaction sequence 3.
11) cis-Aconitate <=> Citrate. Reaction R01325 (acnA, G155_25310), as in step 2 of reaction sequence 3.
12) Citrate <=> (3S)-Citryl-CoA. Reaction R01322. No gene is listed for this step.
13) (3S)-Citryl-CoA <=> Oxaloacetate + Acetyl-CoA. Reaction R00354. No gene is listed for this step.

[Reaction sequence 60]
1) Uroporphyrinogen III <=> Precorrin 2. Reaction R03194 (G155_12300, G155_25650), as in step 6 of reaction sequence 15.
2) Precorrin 2 <=> Precorrin 3A. S-Adenosyl-L-methionine + Precorrin 2 <=> S-Adenosyl-L-homocysteine + Precorrin 3A + H+ (R03948, EC 2.1.1.130). Catalysed by precorrin-2 C20-methyltransferase / precorrin-3B C17-methyltransferase: G155_17540.
3) Precorrin 3A <=> Precorrin 3B. Precorrin 3A + Oxygen + NADH + H+ <=> Precorrin 3B + NAD+ + H2O (R05217, EC 1.14.13.83). Catalysed by precorrin-3B synthase: G155_17530.
4) Precorrin 3B <=> Precorrin 4. S-Adenosyl-L-methionine + Precorrin 3B <=> S-Adenosyl-L-homocysteine + Precorrin 4 (R05180, EC 2.1.1.131). Catalysed by precorrin-2 C20-methyltransferase / precorrin-3B C17-methyltransferase: G155_17540.
5) Precorrin 4 <=> Precorrin 5. S-Adenosyl-L-methionine + Precorrin 4 <=> S-Adenosyl-L-homocysteine + Precorrin 5 (R05181, EC 2.1.1.133). Catalysed by precorrin-4/cobalt-precorrin-4 C11-methyltransferase: G155_17570.
6) Precorrin 5 <=> Precorrin 6X. Precorrin 6X + Acetate + S-Adenosyl-L-homocysteine <=> Precorrin 5 + S-Adenosyl-L-methionine + H2O (R05219, EC 2.1.1.152). Catalysed by precorrin-6A synthase: G155_06755.
7) Precorrin 6X <=> Precorrin 6Y. Precorrin 6Y + NADP+ <=> Precorrin 6X + NADPH + H+ (R05150, EC 1.3.1.54). Catalysed by precorrin-6A/cobalt-precorrin-6A reductase: G155_17565.
8) Precorrin 6Y <=> Precorrin 8X. 2 S-Adenosyl-L-methionine + Precorrin 6Y <=> 2 S-Adenosyl-L-homocysteine + Precorrin 8X + CO2 (R05149, EC 2.1.1.132). Catalysed by precorrin-6B C5,15-methyltransferase / cobalt-precorrin-6B C5,C15-methyltransferase: G155_17575.
9) Precorrin 8X <=> Hydrogenobyrinate (R05177, EC 5.4.99.61). Catalysed by precorrin-8X/cobalt-precorrin-8 methylmutase: G155_17535.
10) Hydrogenobyrinate <=> Hydrogenobyrinate a,c diamide. Hydrogenobyrinate + 2 L-Glutamine + 2 ATP + 2 H2O <=> Hydrogenobyrinate a,c diamide + 2 Orthophosphate + 2 L-Glutamate + 2 ADP (R05224, EC 6.3.5.9). Catalysed by cobyrinic acid a,c-diamide synthase: G155_12295.
11) Hydrogenobyrinate a,c diamide <=> Cob(II)yrinate a,c diamide. Hydrogenobyrinate a,c diamide + Cobalt ion + ATP + H2O <=> Cob(II)yrinate a,c diamide + Orthophosphate + ADP + H+ (R05227, EC 6.6.1.2). Catalysed by cobaltochelatase CobN: cobN (G155_17525).

[Reaction sequence 61 (genes listed for only part of it)]
1) L-Aspartate <=> 4-Phospho-L-aspartate. Reaction R00480 (G155_27770), as in step 1 of reaction sequence 10.
2) 4-Phospho-L-aspartate <=> L-Aspartate 4-semialdehyde. Reaction R02291 (G155_27765), as in step 2 of reaction sequence 10.
3) L-Aspartate 4-semialdehyde <=> L-Homoserine. Reaction R01773 (G155_21380), as in step 3 of reaction sequence 22. Alternatively: Reaction R01775 (G155_21380), as in step 3 of reaction sequence 22.
4) L-Homoserine <=> O-Succinyl-L-homoserine. Succinyl-CoA + L-Homoserine <=> CoA + O-Succinyl-L-homoserine (R01777, EC 2.3.1.46). Catalysed by homoserine O-acetyltransferase/O-succinyltransferase: G155_08610.
5) O-Succinyl-L-homoserine <=> L-Cystathionine. O-Succinyl-L-homoserine + L-Cysteine <=> L-Cystathionine + Succinate (R03260, EC 2.5.1.48). Catalysed by cystathionine gamma-synthase: G155_22935.
6) From the product of step 3: L-Homoserine <=> O-Phospho-L-homoserine. Reaction R01771 (G155_21370), as in step 4 of reaction sequence 22.
7) O-Phospho-L-homoserine <=> L-Cystathionine. Reaction R13363. No gene is listed for this step.
8) L-Cystathionine <=> L-Homocysteine. Reaction R01286. No gene is listed for this step.
9) L-Homocysteine <=> L-Methionine. 5-Methyltetrahydrofolate + L-Homocysteine <=> Tetrahydrofolate + L-Methionine (R00946, EC 2.1.1.13). Catalysed by 5-methyltetrahydrofolate--homocysteine methyltransferase: G155_17830. Alternatively: 5-Methyltetrahydropteroyltri-L-glutamate + L-Homocysteine <=> Tetrahydropteroyltri-L-glutamate + L-Methionine (R04405, EC 2.1.1.14). Catalysed by 5-methyltetrahydropteroyltriglutamate--homocysteine methyltransferase: G155_20125.

[Reaction sequence 62 (genes listed for only part of it)]
1) L-Glutamate <=> L-Glutamyl-tRNA(Glu). tRNA(Glu) + L-Glutamate + ATP <=> L-Glutamyl-tRNA(Glu) + Diphosphate + AMP (R05578, EC 6.1.1.17). Catalysed by glutamyl-tRNA synthetase: G155_11465, G155_28160.
2) L-Glutamyl-tRNA(Glu) <=> (S)-4-Amino-5-oxopentanoate. Reaction R04109 (G155_25660), as in step 1 of reaction sequence 13.
3) (S)-4-Amino-5-oxopentanoate <=> 5-Aminolevulinate. Reaction R02272 (G155_02675, G155_25570), as in step 2 of reaction sequence 13.
4) 5-Aminolevulinate <=> Porphobilinogen. Reaction R00036 (G155_25645), as in step 3 of reaction sequence 13.
5) Porphobilinogen <=> Hydroxymethylbilane. Reaction R00084 (G155_25655), as in step 4 of reaction sequence 13.
6) Hydroxymethylbilane <=> Uroporphyrinogen III. Reaction R03165 (G155_01695, G155_25650), as in step 5 of reaction sequence 13.
7) Uroporphyrinogen III <=> Coproporphyrinogen III. Reaction R03197 (G155_13090), as in step 6 of reaction sequence 13.
8) Coproporphyrinogen III <=> Protoporphyrinogen IX. Reaction R03220 or R06895. No gene is listed for this step.
9) Protoporphyrinogen IX <=> Protoporphyrin. Protoporphyrinogen IX + 3 Oxygen <=> Protoporphyrin + 3 Hydrogen peroxide (R03222, EC 1.3.3.4). Catalysed by protoporphyrinogen/coproporphyrinogen III oxidase: G155_13095.
10) Protoporphyrin <=> Heme. Protoporphyrin + Fe2+ <=> Heme + 2 H+ (R00310, EC 4.98.1.1). Catalysed by protoporphyrin/coproporphyrin ferrochelatase: G155_14300.

[Reaction sequence 63 (genes listed for only part of it)]
1) GTP <=> 2,5-Diamino-6-(5-phospho-D-ribosylamino)pyrimidin-4(3H)-one. GTP + 4 H2O <=> Formate + 2,5-Diamino-6-(5-phospho-D-ribosylamino)pyrimidin-4(3H)-one + 2 Orthophosphate (R00425, EC 3.5.4.25). Catalysed by 3,4-dihydroxy 2-butanone 4-phosphate synthase / GTP cyclohydrolase II: G155_01895, G155_14005.
2) 2,5-Diamino-6-(5-phospho-D-ribosylamino)pyrimidin-4(3H)-one <=> 5-Amino-6-(5'-phosphoribosylamino)uracil. 2,5-Diamino-6-(5-phospho-D-ribosylamino)pyrimidin-4(3H)-one + H2O <=> 5-Amino-6-(5'-phosphoribosylamino)uracil + Ammonia (R03459, EC 3.5.4.26). Catalysed by diaminohydroxyphosphoribosylaminopyrimidine deaminase / 5-amino-6-(5-phosphoribosylamino)uracil reductase: G155_13985.
3) 5-Amino-6-(5'-phosphoribosylamino)uracil <=> 5-Amino-6-(5'-phospho-D-ribitylamino)uracil. 5-Amino-6-(5'-phospho-D-ribitylamino)uracil + NADP+ <=> 5-Amino-6-(5'-phosphoribosylamino)uracil + NADPH + H+ (R03458, EC 1.1.1.193). Catalysed by diaminohydroxyphosphoribosylaminopyrimidine deaminase / 5-amino-6-(5-phosphoribosylamino)uracil reductase: G155_13985.
4) 5-Amino-6-(5'-phospho-D-ribitylamino)uracil <=> 5-Amino-6-(1-D-ribitylamino)uracil. Reaction R07280. No gene is listed for this step.
5) New starting compound: D-Ribulose 5-phosphate <=> L-3,4-Dihydroxybutan-2-one 4-phosphate. D-Ribulose 5-phosphate <=> L-3,4-Dihydroxybutan-2-one 4-phosphate + Formate (R07281, EC 4.1.99.12). Catalysed by 3,4-dihydroxy 2-butanone 4-phosphate synthase / GTP cyclohydrolase II: G155_01895, G155_14005.
6) 5-Amino-6-(1-D-ribitylamino)uracil + L-3,4-Dihydroxybutan-2-one 4-phosphate <=> 6,7-Dimethyl-8-(D-ribityl)lumazine. 5-Amino-6-(1-D-ribitylamino)uracil + L-3,4-Dihydroxybutan-2-one 4-phosphate <=> 6,7-Dimethyl-8-(D-ribityl)lumazine + 2 H2O + Orthophosphate (R04457, EC 2.5.1.78). Catalysed by 6,7-dimethyl-8-ribityllumazine synthase: G155_14010, G155_29560.
7) 6,7-Dimethyl-8-(D-ribityl)lumazine <=> Riboflavin. 2 6,7-Dimethyl-8-(D-ribityl)lumazine <=> Riboflavin + 5-Amino-6-(1-D-ribitylamino)uracil (R00066, EC 2.5.1.9). Catalysed by riboflavin synthase: G155_14000.
8) Riboflavin <=> FMN. ATP + Riboflavin <=> ADP + FMN (R00549, EC 2.7.1.26). Catalysed by riboflavin kinase / FMN adenylyltransferase: G155_12475.
9) FMN <=> FAD. ATP + FMN <=> Diphosphate + FAD (R00161, EC 2.7.7.2). Catalysed by riboflavin kinase / FMN adenylyltransferase: G155_12475.

[Reaction sequence 64 (genes listed for only part of it)]
1) L-Leucine <=> 4-Methyl-2-oxopentanoate. L-Leucine + 2-Oxoglutarate <=> 4-Methyl-2-oxopentanoate + L-Glutamate (R01090, EC 2.6.1.42). Catalysed by branched-chain amino acid aminotransferase: G155_18295.
2) 4-Methyl-2-oxopentanoate + Enzyme N6-(lipoyl)lysine => [Dihydrolipoyllysine-residue (2-methylpropanoyl)transferase] S-(3-methylbutanoyl)dihydrolipoyllysine. 4-Methyl-2-oxopentanoate + Thiamin diphosphate <=> 3-Methyl-1-hydroxybutyl-ThPP + CO2 (R07601, EC 1.2.4.4). Catalysed by 2-oxoisovalerate dehydrogenase E1 component subunit alpha: G155_20190; 2-oxoisovalerate dehydrogenase E1 component subunit beta: G155_20185; 2-oxoisovalerate dehydrogenase E1 component: G155_11815. Then: 3-Methyl-1-hydroxybutyl-ThPP + Enzyme N6-(lipoyl)lysine <=> [Dihydrolipoyllysine-residue (2-methylpropanoyl)transferase] S-(3-methylbutanoyl)dihydrolipoyllysine + Thiamin diphosphate (R07602, EC 1.2.4.4). Catalysed by 2-oxoisovalerate dehydrogenase E1 component subunit alpha: G155_20190; 2-oxoisovalerate dehydrogenase E1 component subunit beta: G155_20185; 2-oxoisovalerate dehydrogenase E1 component: G155_11815.
3) [Dihydrolipoyllysine-residue (2-methylpropanoyl)transferase] S-(3-methylbutanoyl)dihydrolipoyllysine <=> 3-Methylbutanoyl-CoA + Enzyme N6-(dihydrolipoyl)lysine. 3-Methylbutanoyl-CoA + Enzyme N6-(dihydrolipoyl)lysine <=> CoA + [Dihydrolipoyllysine-residue (2-methylpropanoyl)transferase] S-(3-methylbutanoyl)dihydrolipoyllysine (R04097, EC 2.3.1.168). Catalysed by 2-oxoisovalerate dehydrogenase E2 component (dihydrolipoyl transacylase): G155_20180.
4) Enzyme N6-(dihydrolipoyl)lysine <=> Enzyme N6-(lipoyl)lysine. Reaction R07618 (G155_25880), as in step 6 of reaction sequence 3.
5) From the product of step 3: 3-Methylbutanoyl-CoA <=> 3-Methylcrotonyl-CoA. 3-Methylbutanoyl-CoA + FAD <=> 3-Methylcrotonyl-CoA + FADH2 (R04095, EC 1.3.8.7). Catalysed by acyl-CoA dehydrogenase: G155_00435, G155_01815, G155_01865, G155_02650, G155_04155, G155_06685, G155_09760, G155_10110, G155_10170, G155_11885, G155_20670, G155_20705, G155_20725, G155_23375, G155_24320.
6) 3-Methylcrotonyl-CoA <=> 3-Methylglutaconyl-CoA. ATP + 3-Methylcrotonyl-CoA + HCO3- <=> ADP + Orthophosphate + 3-Methylglutaconyl-CoA (R04138, EC 6.4.1.4). Catalysed by 3-methylcrotonyl-CoA carboxylase alpha subunit: G155_20210; 3-methylcrotonyl-CoA carboxylase beta subunit: G155_20215.
7) 3-Methylglutaconyl-CoA <=> (S)-3-Hydroxy-3-methylglutaryl-CoA. Reaction R02085. No gene is listed for this step.
8) (S)-3-Hydroxy-3-methylglutaryl-CoA <=> Acetoacetate. (S)-3-Hydroxy-3-methylglutaryl-CoA <=> Acetyl-CoA + Acetoacetate (R01360, EC 4.1.3.4). Catalysed by hydroxymethylglutaryl-CoA lyase: G155_10120.

[Reaction sequence 65]
1) Chorismate <=> Isochorismate (R01717, EC 5.4.4.2). Catalysed by isochorismate synthase: G155_09645.
2) Isochorismate <=> 2-Succinyl-5-enolpyruvyl-6-hydroxy-3-cyclohexene-1-carboxylate. Isochorismate + 2-Oxoglutarate <=> 2-Succinyl-5-enolpyruvyl-6-hydroxy-3-cyclohexene-1-carboxylate + CO2 (R08165, EC 2.2.1.9). Catalysed by 2-succinyl-5-enolpyruvyl-6-hydroxy-3-cyclohexene-1-carboxylate synthase: G155_25335.

Name of this pathway: Metabolic pathways - Mycobacterium sp. VKM Ac-1817D
KEGG pathway myv01100
